A KEGG organism pathway
Organism: Agarivorans sp. B2Z047 (Prokaryotes > Bacteria > other Gammaproteobacteria > Agarivorans)
Genes are placed on KEGG's reference pathway by orthology. The organism may not use every step.

Interactions and regulation (reference wiring, genes placed by orthology):
  Key: -> activation, -| inhibition, => induced expression, =| repressed expression, --- binding, -+- dissociation, ..> indirect effect, -/- lost interaction, ... state change.
  Orthophosphate is linked to phoR (relation type not given)
  phoR -> phoB (phosphorylation)
  LQZ07_01855 [cpxR] => LQZ07_04965 [degP]
  csrA => barA
  barA -> uvrY (phosphorylation)
  Ubiquinone/Menaquinone/2-Demethylmenaquinone -| arcB
  arcB -> arcA (phosphorylation)
  glnD -> LQZ07_19780 [glnB]
  LQZ07_19780 [glnB] -> glnL
  glnL -> glnG (phosphorylation)
  glnG => glnA/LQZ07_01375 [glnA]/LQZ07_01380 [glnA]
  Nitrogen is linked to glnL (relation type not given)
  Succinate/(S)-Malate/L-Aspartate is linked to LQZ07_21720 [dctB] (relation type not given)
  LQZ07_21720 [dctB] -> LQZ07_21725 [dctD] (phosphorylation)
  the complex of LQZ07_16325 [cheA] + LQZ07_06380 [aer] group (LQZ07_06380 [aer], LQZ07_17855 [aer], LQZ07_20095 [aer], LQZ07_02095 [mcp], LQZ07_08090 [mcp], LQZ07_08095 [mcp], LQZ07_15430 [mcp], LQZ07_17815 [mcp], LQZ07_20125 [mcp], LQZ07_20255 [mcp], LQZ07_20900 [mcp], LQZ07_00430 [mcp], LQZ07_00645 [mcp], LQZ07_02745 [mcp], LQZ07_03365 [mcp], LQZ07_15115 [mcp], LQZ07_18875 [mcp], LQZ07_22630 [mcp]) + LQZ07_16295 [cheW]/LQZ07_16300 [cheW] -> cheY/LQZ07_12855 [cheY]; LQZ07_16320 [cheB]; LQZ07_07375 [cheV]/LQZ07_15915 [cheV]/LQZ07_23560 [cheV] (phosphorylation)
  LQZ07_16320 [cheB] -| LQZ07_06380 [aer] group (demethylation)
  LQZ07_15910 [cheR] -> LQZ07_06380 [aer] group (methylation)
  LQZ07_15720 [flrA] => LQZ07_15715 [flrB]
  LQZ07_15715 [flrB] -> LQZ07_15710 [flrC] (phosphorylation)
  LQZ07_04890 [rpoN] => LQZ07_15715 [flrB]
  LQZ07_08505 [hsbA] -| flgM
  flgM -| LQZ07_16340 [fliA]

Genes:
  phoR (LQZ07_16640): phosphate regulon sensor histidine kinase PhoR [K07636; EC 2.7.13.3]
  phoB (LQZ07_16645): phosphate regulon transcriptional regulator PhoB [K07657]
  LQZ07_16625: phosphate ABC transporter substrate-binding protein PstS family protein [K02040]
  LQZ07_17700: phosphate ABC transporter substrate-binding protein [K02040]
  LQZ07_01855: response regulator [K07662]
  LQZ07_07570: response regulator transcription factor [K07661]
  LQZ07_04965: Do family serine endopeptidase [K04771; EC 3.4.21.107]
  arnB (LQZ07_01165): UDP-4-amino-4-deoxy-L-arabinose aminotransferase [K07806; EC 2.6.1.87]
  LQZ07_14850: efflux RND transporter permease subunit [K07787]
  LQZ07_03385: hypothetical protein [K02406]
  LQZ07_15840: flagellin FliC [K02406]
  LQZ07_15850: flagellin FliC [K02406]
  LQZ07_16340: RNA polymerase sigma factor FliA [K02405]
  LQZ07_16315: flagellar motor protein [K02556]
  pomA (LQZ07_18085): flagellar motor protein PomA [K02556]
  torC (LQZ07_02120): pentaheme c-type cytochrome TorC [K03532]
  torA (LQZ07_02115): trimethylamine-N-oxide reductase TorA [K07811; EC 1.7.2.3]
  torD (LQZ07_02105): molecular chaperone TorD [K03533]
  arcB (LQZ07_21210): aerobic respiration two-component sensor histidine kinase ArcB [K07648; EC 2.7.13.3]
  arcA (LQZ07_05565): two-component system response regulator ArcA [K07773]
  LQZ07_05790: tripartite tricarboxylate transporter permease [K07793]
  LQZ07_07235: tripartite tricarboxylate transporter permease [K07793]
  LQZ07_07240: tripartite tricarboxylate transporter TctB family protein [K07794]
  LQZ07_07245: tripartite tricarboxylate transporter substrate binding protein [K07795]
  LQZ07_05780: tripartite tricarboxylate transporter substrate binding protein [K07795]
  LQZ07_01825: COX15/CtaA family protein [K02259; EC 1.17.99.9]
  dnaA (LQZ07_00005): chromosomal replication initiator protein DnaA [K02313]
  LQZ07_02100: NAD-dependent malic enzyme [K00027; EC 1.1.1.38]
  LQZ07_07040: NAD-dependent malic enzyme [K00027; EC 1.1.1.38]
  narL (LQZ07_14125): two-component system response regulator NarL [K07685]
  frdA (LQZ07_22275): fumarate reductase (quinol) flavoprotein subunit [K00244; EC 1.3.5.1]
  LQZ07_22280: succinate dehydrogenase/fumarate reductase iron-sulfur subunit [K00245; EC 1.3.5.1]
  LQZ07_22285: fumarate reductase subunit C [K00246]
  frdD (LQZ07_22290): fumarate reductase subunit FrdD [K00247]
  barA (LQZ07_17600): two-component sensor histidine kinase BarA [K07678; EC 2.7.13.3]
  uvrY (LQZ07_12105): UvrY/SirA/GacA family response regulator transcription factor [K07689]
  csrA (LQZ07_17500): carbon storage regulator CsrA [K03563]
  glnD (LQZ07_09800): bifunctional uridylyltransferase/uridylyl-removing protein GlnD [K00990; EC 2.7.7.59]
  LQZ07_19780: P-II family nitrogen regulator [K04751]
  glnL (LQZ07_01030): nitrogen regulation protein NR(II) [K07708; EC 2.7.13.3]
  glnG (LQZ07_01025): nitrogen regulation protein NR(I) [K07712]
  glnA (LQZ07_01040): glutamate--ammonia ligase [K01915; EC 6.3.1.2]
  LQZ07_01375: glutamine synthetase family protein [K01915; EC 6.3.1.2]
  LQZ07_01380: glutamine synthetase family protein [K01915; EC 6.3.1.2]
  nifA (LQZ07_13505): nif-specific transcriptional activator NifA [K02584]
  LQZ07_21720: GHKL domain-containing protein [K10125; EC 2.7.13.3]
  LQZ07_21725: sigma-54 dependent transcriptional regulator [K10126]
  LQZ07_04890: RNA polymerase factor sigma-54 [K03092]
  LQZ07_00305: sigma 54-interacting transcriptional regulator [K07715]
  LQZ07_15910: protein-glutamate O-methyltransferase CheR [K00575; EC 2.1.1.80]
  LQZ07_02095: methyl-accepting chemotaxis protein [K03406]
  LQZ07_08090: methyl-accepting chemotaxis protein [K03406]
  LQZ07_08095: methyl-accepting chemotaxis protein [K03406]
  LQZ07_15430: methyl-accepting chemotaxis protein [K03406]
  LQZ07_17815: methyl-accepting chemotaxis protein [K03406]
  LQZ07_20125: methyl-accepting chemotaxis protein [K03406]
  LQZ07_20255: methyl-accepting chemotaxis protein [K03406]
  LQZ07_20900: methyl-accepting chemotaxis protein [K03406]
  LQZ07_00430: methyl-accepting chemotaxis protein [K03406]
  LQZ07_00645: methyl-accepting chemotaxis protein [K03406]
  LQZ07_02745: methyl-accepting chemotaxis protein [K03406]
  LQZ07_03365: methyl-accepting chemotaxis protein [K03406]
  LQZ07_15115: methyl-accepting chemotaxis protein [K03406]
  LQZ07_18875: methyl-accepting chemotaxis protein [K03406]
  LQZ07_22630: methyl-accepting chemotaxis protein [K03406]
  LQZ07_06380: methyl-accepting chemotaxis protein [K03776]
  LQZ07_17855: methyl-accepting chemotaxis protein [K03776]
  LQZ07_20095: methyl-accepting chemotaxis protein [K03776]
  LQZ07_16295: chemotaxis protein CheW [K03408]
  LQZ07_16300: chemotaxis protein CheW [K03408]
  LQZ07_16325: chemotaxis protein CheA [K03407; EC 2.7.13.3]
  LQZ07_12855: response regulator [K03413]
  cheY (LQZ07_16335): chemotaxis response regulator CheY [K03413]
  LQZ07_16320: chemotaxis response regulator protein-glutamate methylesterase [K03412; EC 3.1.1.61, 3.5.1.44]
  LQZ07_07375: chemotaxis protein CheV [K03415]
  LQZ07_15915: chemotaxis protein CheV [K03415]
  LQZ07_23560: chemotaxis protein [K03415]
  LQZ07_21670: TetR/AcrR family transcriptional regulator [K10913]
  LQZ07_21730: TRAP transporter substrate-binding protein [K11688]
  LQZ07_21735: TRAP transporter small permease [K11689]
  LQZ07_21740: TRAP transporter large permease subunit [K11690]
  LQZ07_15720: sigma-54 dependent transcriptional regulator [K10941]
  LQZ07_15715: ATP-binding protein [K10942; EC 2.7.13.3]
  LQZ07_15710: sigma-54 dependent transcriptional regulator [K10943]
  crp (LQZ07_04005): cAMP-activated global transcriptional regulator CRP [K10914]
  petA (LQZ07_04990): ubiquinol-cytochrome c reductase iron-sulfur subunit [K00411; EC 7.1.1.8]
  LQZ07_04995: cytochrome bc complex cytochrome b subunit [K00412]
  LQZ07_05000: cytochrome c1 [K00413]
  ccoN (LQZ07_13315): cytochrome-c oxidase, cbb3-type subunit I [K00404; EC 7.1.1.9]
  ccoO (LQZ07_13320): cytochrome-c oxidase, cbb3-type subunit II [K00405]
  LQZ07_13325: cbb3-type cytochrome c oxidase subunit 3 [K00407]
  ccoP (LQZ07_13330): cytochrome-c oxidase, cbb3-type subunit III [K00406]
  LQZ07_24430: cytochrome ubiquinol oxidase subunit I [K00425; EC 7.1.1.7]
  LQZ07_24425: cytochrome d ubiquinol oxidase subunit II [K00426; EC 7.1.1.7]
  tolC (LQZ07_20765): outer membrane channel protein TolC [K12340]
  LQZ07_21780: polysaccharide export protein [K01991]
  LQZ07_14010: low molecular weight phosphotyrosine protein phosphatase [K25307; EC 3.1.3.48]
  LQZ07_03625: glycoside hydrolase family 9 protein [K01179; EC 3.2.1.4]
  LQZ07_07650: glycoside hydrolase family 9 protein [K01179; EC 3.2.1.4]
  LQZ07_07660: glycoside hydrolase family 9 protein [K01179; EC 3.2.1.4]
  LQZ07_00495: glycoside hydrolase family 5 protein [K01179; EC 3.2.1.4]
  LQZ07_18310: GNAT family N-acetyltransferase [K13061; EC 2.3.1.184]
  LQZ07_08505: STAS domain-containing protein [K20978]
  flgM (LQZ07_15925): flagellar biosynthesis anti-sigma factor FlgM [K02398]

Name of this pathway: Two-component system - Agarivorans sp. B2Z047
KEGG pathway agq02020
Class: Environmental Information Processing > Signal transduction
